Brucella_SEED_model (jotech/gapseq): Polycyclic aromatic hydrocarbon degradation
Organism: an organism or community that the file does not name
3 reactions and 2 genes.
The model file names no subsystems; reactions are grouped by the subsystem or pathway that their identifiers have in BiGG, VMH, KEGG or MetaCyc, so a group may be only a fragment of its pathway.

1. fluorene NADH oxygen oxidoreductase (rxn11654_c0), EC 1.14.-.-, 1.14.12.-, 1.14.12.12
   NADH + O2 + H+ + Fluorene ⇌ H2O + NAD + 9-Fluorenol  (cytosol_0)
   Genes: fig|6666666.289771.peg.5078

2. rxn03921 (rxn03921_c0), EC 1.2.1.-
   H2O + NAD + 1-Hydroxy-2-naphthaldehyde ⇌ NADH + 2 H+ + 1-Hydroxy-2-naphthoate  (cytosol_0)
   Genes: fig|6666666.289771.peg.4602

3. 2 formylbenzoate NAD plus oxidoreductase (rxn03915_c0), EC 1.2.1.78
   H2O + NAD + o-Formylbenzoic acid ⇌ NADH + 2 H+ + Phthalate  (cytosol_0)
   Genes: fig|6666666.289771.peg.4602

Genes: fig|6666666.289771.peg.5078, fig|6666666.289771.peg.4602